Pathway: Pantothenate and CoA biosynthesis - Escherichia coli K-12 C3026
KEGG pathway ecoc00770
Organism: Escherichia coli K-12 C3026 (Prokaryotes > Bacteria > Enterobacteria > Escherichia)
The steps and any description are KEGG's general ones. This genome's genes are matched to them by orthology.
Class: Metabolism > Metabolism of cofactors and vitamins

Pantothenate biosynthesis, valine/L-aspartate => pantothenate (module M00119, complete in this genome)
(1) L-Valine <=> 3-Methyl-2-oxobutanoic acid. L-Valine + 2-Oxoglutarate <=> 3-Methyl-2-oxobutanoic acid + L-Glutamate (R01214, EC 2.6.1.42). Catalysed by branched-chain amino acid aminotransferase: C3026_20420.
(2) 3-Methyl-2-oxobutanoic acid => 2-Dehydropantoate. 5,10-Methylenetetrahydrofolate + 3-Methyl-2-oxobutanoic acid + H2O <=> Tetrahydrofolate + 2-Dehydropantoate (R01226, EC 2.1.2.11). Catalysed by 3-methyl-2-oxobutanoate hydroxymethyltransferase: panB (C3026_00575).
(3) 2-Dehydropantoate <=> (R)-Pantoate. (R)-Pantoate + NADP+ <=> 2-Dehydropantoate + NADPH + H+ (R02472, EC 1.1.1.169). Catalysed by 2-dehydropantoate 2-reductase: C3026_02075.
(4) New starting compound: L-Aspartate => beta-Alanine. L-Aspartate <=> beta-Alanine + CO2 (R00489, EC 4.1.1.11). Catalysed by aspartate 1-decarboxylase: C3026_00560.
(5) (R)-Pantoate + beta-Alanine => Pantothenate. ATP + (R)-Pantoate + beta-Alanine <=> AMP + Diphosphate + Pantothenate (R02473, EC 6.3.2.1). Catalysed by pantoate--beta-alanine ligase: panC (C3026_00570).

Coenzyme A biosynthesis, pantothenate => CoA (module M00120, complete in this genome)
(1) Pantothenate => D-4'-Phosphopantothenate. ATP + Pantothenate <=> ADP + D-4'-Phosphopantothenate (R03018, EC 2.7.1.33). Catalysed by type I pantothenate kinase: C3026_21470.
(2) D-4'-Phosphopantothenate => (R)-4'-Phosphopantothenoyl-L-cysteine. CTP + D-4'-Phosphopantothenate + L-Cysteine <=> CMP + Diphosphate + (R)-4'-Phosphopantothenoyl-L-cysteine (R04231, EC 6.3.2.5). Catalysed by phosphopantothenoylcysteine decarboxylase / phosphopantothenate---cysteine ligase: C3026_19720.
(3) (R)-4'-Phosphopantothenoyl-L-cysteine => Pantetheine 4'-phosphate. (R)-4'-Phosphopantothenoyl-L-cysteine <=> Pantetheine 4'-phosphate + CO2 (R03269, EC 4.1.1.36). Catalysed by phosphopantothenoylcysteine decarboxylase / phosphopantothenate---cysteine ligase: C3026_19720.
(4) Pantetheine 4'-phosphate <=> Dephospho-CoA. ATP + Pantetheine 4'-phosphate <=> Diphosphate + Dephospho-CoA (R03035, EC 2.7.7.3). Catalysed by pantetheine-phosphate adenylyltransferase: coaD (C3026_19695).
(5) Dephospho-CoA => CoA. ATP + Dephospho-CoA <=> ADP + CoA (R00130, EC 2.7.1.24). Catalysed by dephospho-CoA kinase: coaE (C3026_00420).

Further reactions
  Pantetheine 4'-phosphate <=> Dephospho-CoA. Dephospho-CoA + H2O <=> Pantetheine 4'-phosphate + AMP (R03036, EC 3.6.1.9). Catalysed by nucleoside triphosphate diphosphatase: mazG (C3026_15280).
  CoA + Apo-[acyl-carrier protein] => Acyl-carrier protein + Adenosine 3',5'-bisphosphate. CoA + Apo-[acyl-carrier protein] <=> Adenosine 3',5'-bisphosphate + Acyl-carrier protein (R01625, EC 2.7.8.7). Catalysed by holo-[acyl-carrier protein] synthase: acpS (C3026_14200); enterobactin synthetase component D / holo-[acyl-carrier protein] synthase: C3026_02905.
  Acyl-carrier protein => Pantetheine 4'-phosphate + Apo-[acyl-carrier protein]. Acyl-carrier protein + H2O <=> Pantetheine 4'-phosphate + Apo-[acyl-carrier protein] (R01623, EC 3.1.4.14). Catalysed by acyl carrier protein phosphodiesterase: C3026_01965.
  Pyruvate => (S)-2-Acetolactate. (S)-2-Acetolactate + CO2 <=> 2 Pyruvate (R00226, EC 2.2.1.6). Catalysed by acetolactate synthase I/II/III large subunit: C3026_19895; acetolactate synthase I/III small subunit: C3026_19890; acetolactate synthase II small subunit: ilvM (C3026_20415).
  (S)-2-Acetolactate => (R)-2,3-Dihydroxy-3-methylbutanoate. (R)-2,3-Dihydroxy-3-methylbutanoate + NADP+ <=> (S)-2-Acetolactate + NADPH + H+ (R04439, EC 1.1.1.86). Catalysed by ketol-acid reductoisomerase: C3026_20440.
  (R)-2,3-Dihydroxy-3-methylbutanoate => 3-Methyl-2-oxobutanoic acid. (R)-2,3-Dihydroxy-3-methylbutanoate <=> 3-Methyl-2-oxobutanoic acid + H2O (R04441, EC 4.2.1.9). Catalysed by dihydroxy-acid dehydratase: C3026_20425.
  5,6-Dihydrouracil <=> Uracil. 5,6-Dihydrouracil + NAD+ <=> Uracil + NADH + H+ (R00977, EC 1.3.1.1). Catalysed by dihydropyrimidine dehydrogenase (NAD+) subunit PreT: C3026_12025; dihydropyrimidine dehydrogenase (NAD+) subunit PreA: C3026_12030.
  5,6-Dihydrouracil => 3-Ureidopropionate. 5,6-Dihydrouracil + H2O <=> 3-Ureidopropionate (R02269, EC 3.5.2.2). Catalysed by dihydropyrimidinase: C3026_15760.
  Pantetheine => Pantetheine 4'-phosphate. ATP + Pantetheine <=> ADP + Pantetheine 4'-phosphate (R02971, EC 2.7.1.33). Catalysed by type I pantothenate kinase: C3026_21470.
  N-((R)-Pantothenoyl)-L-cysteine => (R)-4'-Phosphopantothenoyl-L-cysteine. ATP + N-((R)-Pantothenoyl)-L-cysteine <=> ADP + (R)-4'-Phosphopantothenoyl-L-cysteine (R04391, EC 2.7.1.33). Catalysed by type I pantothenate kinase: C3026_21470.

Modules complete in this genome
  Valine/isoleucine biosynthesis, pyruvate => valine / 2-oxobutanoate => isoleucine (M00019)
  Pantothenate biosynthesis, valine/L-aspartate => pantothenate (M00119)
  Coenzyme A biosynthesis, pantothenate => CoA (M00120)
